Lactobacillus gasseri SV-16A-US (Tjmoutinho/Lactobacillus): genome-scale metabolic model of Lactobacillus gasseri
File 575604.3.xml in the GitHub repository Tjmoutinho/Lactobacillus.

The model has 885 reactions, 957 metabolites and 403 genes. Metabolites by compartment: cytosol 865, extracellular 92.
The model file names no subsystems; reactions are grouped by the subsystem or pathway that their identifiers have in BiGG, VMH, KEGG or MetaCyc, so a group may be only a fragment of its pathway.

Subsystems (reactions, genes):
- Reactions with no subsystem: 246, 174
- Transport: 96, 63
- Exchange and demand reactions: 93, 0
- Purine metabolism: 42, 29
- Pyrimidine metabolism: 41, 35
- Glycolysis / Gluconeogenesis: 17, 26
- Galactose metabolism: 17, 19
- Porphyrin and chlorophyll metabolism: 15, 1
- Amino sugar and nucleotide sugar metabolism: 14, 13
- Pentose phosphate pathway: 12, 13
- Glycine, serine and threonine metabolism: 11, 9
- Starch and sucrose metabolism: 10, 9
- Nicotinate and nicotinamide metabolism: 10, 8
- Pantothenate and CoA biosynthesis: 9, 4
- Alanine, aspartate and glutamate metabolism: 9, 8
- Terpenoid backbone biosynthesis: 9, 8
- Pentose and glucuronate interconversions: 8, 8
- Glycerophospholipid metabolism: 8, 7
- One carbon pool by folate: 8, 5
- Peptidoglycan biosynthesis: 7, 4
- Naphthalene degradation: 7, 2
- Ubiquinone and other terpenoid-quinone biosynthesis: 7, 1
- Propanoate metabolism: 6, 9
- Primary bile acid biosynthesis: 6, 2
- Vitamin B6 metabolism: 6, 4
- Arginine and proline metabolism: 6, 3
- Pyruvate metabolism: 6, 8
- Fatty acid elongation: 6, 1
- Fructose and mannose metabolism: 6, 7
- Anthocyanin biosynthesis: 6, 1
- Thiamine metabolism: 6, 5
- Streptomycin biosynthesis: 5, 6
- Tryptophan metabolism: 5, 2
- Cysteine and methionine metabolism: 4, 6
- Atrazine degradation: 4, 3
- Retinol metabolism: 4, 2
- Histidine metabolism: 4, 4
- Tyrosine metabolism: 4, 3
- Geraniol degradation: 3, 1
- Glyoxylate and dicarboxylate metabolism: 3, 3
- Riboflavin metabolism: 3, 2
- Lysine biosynthesis: 3, 0
- Drug metabolism - cytochrome P450: 3, 1
- Glutathione metabolism: 3, 3
- Valine, leucine and isoleucine degradation: 3, 1
- D-Glutamine and D-glutamate metabolism: 3, 2
- Limonene and pinene degradation: 2, 1
- Methane metabolism: 2, 4
- Citrate cycle (TCA cycle): 2, 2
- Ascorbate and aldarate metabolism: 2, 2
- Taurine and hypotaurine metabolism: 2, 3
- Phenylalanine metabolism: 2, 2
- Fatty Acid Degradation: 2, 2
- Steroid biosynthesis: 2, 1
- Sphingolipid metabolism: 2, 2
- Carbon fixation in photosynthetic organisms: 2, 2
- Ether lipid metabolism: 2, 1
- Polycyclic aromatic hydrocarbon degradation: 2, 1
- Chloroalkane and chloroalkene degradation: 2, 1
- D-Alanine metabolism: 2, 2
- Carotenoid biosynthesis: 2, 2
- Benzoate degradation: 2, 1
- C5-Branched dibasic acid metabolism: 2, 2
- Folate biosynthesis: 2, 1
- superpathway of chorismate metabolism: 2, 0
- glycine betaine biosynthesis IV (from glycine): 2, 0
- S-adenosyl-L-methionine cycle I: 1, 1
- (aminomethyl)phosphonate degradation: 1, 1
- beta-Alanine metabolism: 1, 1
- Phosphonate and phosphinate metabolism: 1, 1
- pyruvate fermentation to opines: 1, 1
- L-proline biosynthesis II (from arginine): 1, 2
- poly(ribitol phosphate) wall teichoic acid biosynthesis I (B. subtilis): 1, 1
- fructan biosynthesis: 1, 1
- glycerol degradation I: 1, 1
- citrate lyase activation: 1, 1
- Inositol phosphate metabolism: 1, 1
- Clavulanic acid biosynthesis: 1, 1
- Synthesis and degradation of ketone bodies: 1, 1
- succinoglycan biosynthesis: 1, 2
- Lysine degradation: 1, 0
- Flavone and flavonol biosynthesis: 1, 1
- Butanoate metabolism: 1, 1
- rubber biosynthesis: 1, 1
- Nitrogen metabolism: 1, 1
- sophoraflavanone G biosynthesis: 1, 1
- heterolactic fermentation: 1, 1
- ATP biosynthesis: 1, 4
- Lipopolysaccharide biosynthesis: 1, 1
- superpathway of methylglyoxal degradation: 1, 1
- aerobic respiration I (cytochrome c): 1, 1
- dibenzothiophene desulfurization: 1, 1
- Cyanoamino acid metabolism: 1, 1
- Metabolism of xenobiotics by cytochrome P450: 1, 1
- Glycosphingolipid biosynthesis - ganglio series: 1, 1
- L-lysine biosynthesis V: 1, 1
- Glycerolipid metabolism: 1, 1
- Drug metabolism - other enzymes: 1, 1
- sedoheptulose bisphosphate bypass: 1, 3
- pentose phosphate pathway (oxidative branch) I: 1, 1
- superpathway of pentose and pentitol degradation: 1, 2
- Fatty acid biosynthesis: 1, 0
- Valine, leucine and isoleucine biosynthesis: 1, 0
- enterobacterial common antigen biosynthesis: 1, 0
- heptadecane biosynthesis: 1, 0
- L-leucine degradation I: 1, 0
- L-isoleucine degradation I: 1, 0

Biomass reaction GramPositiveBiomass auto biomass: 41.2914 ATP + 0.00793966 NAD + 0.00793966 NADP + 0.00793966 CoA + 0.00793966 FAD + 0.00793966 Pyridoxal phosphate + 0.00793966 S-Adenosyl-L-methionine + 0.261005 L-Glutamate + 0.00793966 Heme + 0.00793966 Mn2+ + 0.409331 Glycine + 0.00793966 Zn2+ + 0.267561 L-Alanine + 0.0424026 GTP + 0.323695 L-Lysine + 0.148326 L-Aspartate + 0.00793966 GSH + 0.00793966 Sulfate + 0.193398 L-Arginine + 0.0261242 CTP + 0.261005 L-Glutamine + 0.216753 L-Serine + 0.00793966 TPP + 0.00793966 Cu2+ + 0.113498 L-Methionine + 0.0282247 UTP + 0.00793966 Ca2+ + 0.0544956 L-Tryptophan + 0.176189 L-Phenylalanine + 41.257 H+ + 0.11104 L-Tyrosine + 0.056954 L-Cysteine + 0.00793966 Tetrahydrofolate + 0.00793966 Cl- + 0.34746 L-Leucine + 0.0175215 dATP + 0.00793966 Putrescine + 0.0819482 L-Histidine + 0.161028 L-Proline + 0.148326 L-Asparagine + 0.00793966 Co2+ + 0.307716 L-Valine + 0.186842 L-Threonine + 0.00793966 Calomide + 0.00793966 10-Formyltetrahydrofolate + 0.00793966 K+ + 0.00793966 Riboflavin + 0.00935609 dGTP + 0.00793966 Mg + 0.00793966 Spermidine + 0.270429 L-Isoleucine + 0.00793966 5-Methyltetrahydrofolate + 0.00935609 dCTP + 0.0175215 TTP + 0.00793966 Siroheme + 0.00180606 Bactoprenyl diphosphate + 0.00793966 Fe2+ + 0.00793966 fe3 + 0.00180606 tcam + 0.00793966 ACP + 0.00793966 2-Demethylmenaquinone 8 + 0.00793966 Menaquinone 8 + 0.00858713 phosphatidylethanolamine dioctadecanoyl + 0.00858713 Phosphatidylglycerol dioctadecanoyl + 0.00793966 Ubiquinone-8 + 0.00180606 Peptidoglycan polymer (n subunits) + 0.00180606 glycerol teichoic acid (n=45), linked, unsubstituted + 0.00180606 glycerol teichoic acid (n=45), linked, D-ala substituted + 0.00180606 glycerol teichoic acid (n=45), linked, glucose substituted + 0.00858713 Diisoheptadecanoylphosphatidylethanolamine + 0.00858713 Dianteisoheptadecanoylphosphatidylethanolamine + 0.00858713 Diisoheptadecanoylphosphatidylglycerol + 0.00858713 Dianteisoheptadecanoylphosphatidylglycerol + 0.00180606 Stearoyllipoteichoic acid (n=24), linked, unsubstituted + 0.00180606 Isoheptadecanoyllipoteichoic acid (n=24), linked, unsubstituted + 0.00180606 Anteisoheptadecanoyllipoteichoic acid (n=24), linked, unsubstituted + 0.00180606 Stearoyllipoteichoic acid (n=24), linked, glucose substituted + 0.00180606 Isoheptadecanoyllipoteichoic acid (n=24), linked, glucose substituted + 0.00180606 Anteisoheptadecanoyllipoteichoic acid (n=24), linked, glucose substituted + 0.00180606 Stearoyllipoteichoic acid (n=24), linked, N-acetyl-D-glucosamine + 0.00180606 Isoheptadecanoyllipoteichoic acid (n=24), linked, N-acetyl-D-glucosamine + 0.00180606 Anteisoheptadecanoyllipoteichoic acid (n=24), linked, N-acetyl-D-glucosamine + 0.00180606 Stearoyllipoteichoic acid (n=24), linked, D-alanine substituted + 0.00180606 Isoheptadecanoyllipoteichoic acid (n=24), linked, D-alanine substituted + 0.00180606 Anteisoheptadecanoyllipoteichoic acid (n=24), linked, D-alanine substituted + 0.00858713 Stearoylcardiolipin (B. subtilis) + 0.00858713 Isoheptadecanoylcardiolipin (B. subtilis) + 0.00858713 Anteisoheptadecanoylcardiolipin (B. subtilis) + Protein biosynthesis + DNA replication + RNA transcription => 45.354 H2O + 41.257 ADP + 41.2491 Phosphate + 0.184901 PPi + 0.00793966 Dimethylbenzimidazole + 0.00793966 Cobinamide + Biomass + 0.00793966 apo-ACP + 0.00722423 Peptidoglycan polymer (n-1 subunits)